One subsystem of Model Exported from COBRA Toolbox (emilpaulitz/PCM), a genome-scale metabolic model of Arabidopsis thaliana: 3 reactions and 3 genes.

reaction | equation | compartment | EC | gene rule | PMID
omega-6 fatty acid desaturase, chloroplastic | O2, oxygen [chloroplast] + 2 H+, proton [chloroplast] + 2 Reduced ferredoxin [chloroplast] + [GP0401] PG(18:1(9Z)/16:1(3E)), prokaryotic [chloroplastMembrane] => 2 H2O, water [chloroplast] + 2 Oxidized ferredoxin [chloroplast] + [GP0401] PG(18:2(9Z,12Z)/16:1(3E)), prokaryotic [chloroplastMembrane] | several | 1.14.19.23 | LOC4345686 | -
phosphatidylglycerol-phosphate phosphatase | H2O, water [chloroplast] + [GP0501] PGP(18:1(9Z)/16:0), prokaryotic [chloroplastMembrane] => Orthophosphate [chloroplast] + [GP0401] PG(18:1(9Z)/16:0), prokaryotic [chloroplastMembrane] | several | 3.1.3.27 | - | -
sn-2 acyl-lipid omega-3 desaturase, chloroplastic | O2, oxygen [chloroplast] + 2 H+, proton [chloroplast] + 2 Reduced ferredoxin [chloroplast] + [GP0401] PG(18:2(9Z,12Z)/16:1(3E)), prokaryotic [chloroplastMembrane] => 2 H2O, water [chloroplast] + 2 Oxidized ferredoxin [chloroplast] + [GP0401] PG(18:3(9Z,12Z,15Z)/16:1(3E)), prokaryotic [chloroplastMembrane] | several | 1.14.19.35 | LOC4332500 or lcl_NC_029262.1_prot_XP_015646465.1_3281 | 15545277

Genes: LOC4345686, LOC4332500, lcl_NC_029262.1_prot_XP_015646465.1_3281

Subsystem: phosphatidylglycerol synthesis, chloroplast